A KEGG organism pathway
Organism: Bacillus mycoides KBAB4 (Prokaryotes > Bacteria > Bacilli > Bacillus)
Derived from the reference map by orthology, which does not show that the pathway is active here.

[Reactions]
* L-Methionine => S-Adenosyl-L-methionine. Orthophosphate + Diphosphate + S-Adenosyl-L-methionine <=> ATP + L-Methionine + H2O (R00177, EC 2.5.1.6). Catalysed by S-adenosylmethionine synthetase: BcerKBAB4_4594.
* cis-beta-D-Glucosyl-2-hydroxycinnamate => cis-2-Hydroxycinnamate. cis-beta-D-Glucosyl-2-hydroxycinnamate + H2O <=> cis-2-Hydroxycinnamate + D-Glucose (R04998, EC 3.2.1.21). Catalysed by beta-glucosidase: BcerKBAB4_2785.
* 3-Dehydroshikimate => 3,5-Dehydroshikimate. 3-Dehydroshikimate + NADP+ <=> 3,5-Dehydroshikimate + NADPH + H+ (R12885, EC 1.1.1.25). Catalysed by shikimate dehydrogenase: BcerKBAB4_4185.

The pathway described above: Biosynthesis of various plant secondary metabolites - Bacillus mycoides KBAB4
KEGG pathway bwe00999
Class: Metabolism > Biosynthesis of other secondary metabolites
